Enterobacter-Hormaechei (paromita98/RECONSTRUCTION-OF-GENOME-SCALE-METABOLIC-MODEL): Reactions with no subsystem (part 2 of 3)
Organism: Enterobacter hormaechei
351 reactions and 276 genes.

- Phosphoenolpyruvate [cytosol] + D-Mannitol [extracellular space] → Pyruvate [cytosol] + D-mannitol-1-phosphate [cytosol]. mannitol transport via PEP:Pyr PTS, encoded by NZ_CP035385_1_3196985_3195303 or NZ_CP035385_1_4651455_4653353.
- 2 H+ [cytosol] + Mn2+ [extracellular space] ⇌ Mn2+ [cytosol] + 2 H+ [extracellular space]. manganese transport in via proton antiport (EC 2.A.55.-.-), encoded by NZ_CP035385_1_2800030_2800593 or NZ_CP035385_1_3192122_3190656 or NZ_CP035385_1_3356959_3355724 or NZ_CP035385_1_4068807_4069577.
- H2O [cytosol] + ATP [cytosol] + Na+ [cytosol] → Phosphate [cytosol] + H+ [cytosol] + ADP [cytosol] + Na+ [extracellular space]. Na(+)-transporting ATPase (EC 3.6.3.7, 7.2.2.1, 7.2.2.3), encoded by NZ_CP035385_1_1156760_1159468 or NZ_CP035385_1_3377958_3376867 or NZ_CP035385_1_4389706_4388141 or NZ_CP035385_1_4827029_4828567 or NZ_CP035385_1_4829517_4830896 or NZ_CP035385_1_878891_880120.
- H+ [extracellular space] + Propionate [extracellular space] ⇌ H+ [cytosol] + Propionate [cytosol]. propionate transp or t in via proton symp or t (EC 2.A.20.-.-), encoded by NZ_CP035385_1_347148_345502 or NZ_CP035385_1_36843_38231 or NZ_CP035385_1_4438465_4439730.
- Na+ [extracellular space] + Propionate [extracellular space] ⇌ Propionate [cytosol] + Na+ [cytosol]. Na+/Propionate symporter (periplasm), encoded by NZ_CP035385_1_347148_345502 or NZ_CP035385_1_36843_38231 or NZ_CP035385_1_4438465_4439730.
- H+ [extracellular space] + Melitose [extracellular space] ⇌ H+ [cytosol] + Melitose [cytosol]. Raffinose transport in via proton symport, encoded by NZ_CP035385_1_4049075_4047870.
- H+ [extracellular space] + Riboflavin [extracellular space] → H+ [cytosol] + Riboflavin [cytosol]. riboflavin transport in via proton symport, encoded by NZ_CP035385_1_203059_203955.
- H+ [extracellular space] + L-Rhamnose [extracellular space] ⇌ H+ [cytosol] + L-Rhamnose [cytosol]. L-rhamnose transport via proton symport, encoded by NZ_CP035385_1_4737506_4738537 or NZ_CP035385_1_864510_865373.
- Phosphoenolpyruvate [cytosol] + Salicin [extracellular space] → Pyruvate [cytosol] + Salicin-6P [cytosol]. salicin transport via PEP:Pyr PTS, encoded by NZ_CP035385_1_3661924_3663342.
- H+ [extracellular space] + Sorbitol [extracellular space] ⇌ H+ [cytosol] + Sorbitol [cytosol]. D-sorbitol transport in via proton symport, encoded by NZ_CP035385_1_3792646_3791234.
- H+ [extracellular space] + D-Serine [extracellular space] ⇌ H+ [cytosol] + D-Serine [cytosol]. D-serine transport via proton symport (EC 2.A.3.1.-), encoded by NZ_CP035385_1_3192122_3190656 or NZ_CP035385_1_458818_460182 or NZ_CP035385_1_948456_949853.
- Phosphoenolpyruvate [cytosol] + Sucrose [extracellular space] → Pyruvate [cytosol] + 6-Phosphosucrose [cytosol]. sucrose transport via PEP:Pyr PTS, encoded by NZ_CP035385_1_2403071_2401704.
- H+ [extracellular space] + L-Tryptophan [extracellular space] ⇌ H+ [cytosol] + L-Tryptophan [cytosol]. L-tryptophan transport in via proton symport (EC 2.A.3.1.-), encoded by NZ_CP035385_1_2434826_2435698 or NZ_CP035385_1_3192176_3190716 or NZ_CP035385_1_4214157_4213000 or NZ_CP035385_1_948456_949853.
- H+ [extracellular space] + D-Galacturonate [extracellular space] ⇌ H+ [cytosol] + D-Galacturonate [cytosol]. D-galacturonate transport via proton symport, reversible (EC 2.A.1.14.-), encoded by NZ_CP035385_1_3886049_3887443 or NZ_CP035385_1_4162627_4163946.
- H+ [extracellular space] + Xanthosine [extracellular space] ⇌ H+ [cytosol] + Xanthosine [cytosol]. Xanthosine transport via proton symport, encoded by NZ_CP035385_1_3901235_3902488.
- H+ [extracellular space] + 2-keto-3-deoxygluconate [extracellular space] ⇌ H+ [cytosol] + 2-keto-3-deoxygluconate [cytosol]. 2-dehydro-3-deoxy-D-gluconate transport via proton symport, reversible, encoded by NZ_CP035385_1_381656_380721.
- H+ [extracellular space] + Butyrate [extracellular space] ⇌ H+ [cytosol] + Butyrate [cytosol]. Butyrate transport via proton symport, reversible, encoded by NZ_CP035385_1_4438465_4439730.
- H+ [extracellular space] + Ribitol [extracellular space] ⇌ H+ [cytosol] + Ribitol [cytosol]. Adonitol transport in via proton symport, encoded by NZ_CP035385_1_2798313_2799044.
- H+ [extracellular space] + L-Fucose [extracellular space] ⇌ H+ [cytosol] + L-Fucose [cytosol]. L-fucose transport via proton symport, encoded by NZ_CP035385_1_2584957_2583683.
- H2O [cytosol] + ATP [cytosol] + L-Alanine [extracellular space] → Phosphate [cytosol] + H+ [cytosol] + ADP [cytosol] + L-Alanine [cytosol]. L-alanine transport via ABC system (periplasm) (EC 3.6.3.22), encoded by NZ_CP035385_1_1412681_1411941 or NZ_CP035385_1_2410330_2411838 or NZ_CP035385_1_3311175_3310405 or NZ_CP035385_1_3624734_3625933 or NZ_CP035385_1_4477080_4476379 or NZ_CP035385_1_4481211_4480105 or NZ_CP035385_1_4483278_4482223.
- H+ [cytosol] + 2 Cl- [extracellular space] ⇌ 2 Cl- [cytosol] + H+ [extracellular space]. Chloride/proton antiport, encoded by NZ_CP035385_1_1074964_1071788 or NZ_CP035385_1_1459233_1460453 or NZ_CP035385_1_2012515_2011145 or NZ_CP035385_1_2154246_2152996 or NZ_CP035385_1_2158651_2157404 or NZ_CP035385_1_2438937_2437465 or NZ_CP035385_1_28382_27201 or NZ_CP035385_1_3044595_3043213 or NZ_CP035385_1_3122168_3125287 or NZ_CP035385_1_3125303_3128353 or NZ_CP035385_1_3216525_3215341 or NZ_CP035385_1_3351121_3352353 or NZ_CP035385_1_3631555_3633069 or NZ_CP035385_1_3730163_3728823 or NZ_CP035385_1_4333176_4336229 or NZ_CP035385_1_64974_66284.
- H+ [extracellular space] + Deoxyguanosine [extracellular space] ⇌ H+ [cytosol] + Deoxyguanosine [cytosol]. deoxyguanosine transport in via proton symport (periplasm), encoded by NZ_CP035385_1_4813044_4811542.
- H+ [extracellular space] + D-Lactate [extracellular space] ⇌ H+ [cytosol] + D-Lactate [cytosol]. D-lactate transport via proton symport (periplasm), encoded by NZ_CP035385_1_3010725_3012008 or NZ_CP035385_1_4661629_4663281.
- H+ [extracellular space] + D-Lactate [periplasm] ⇌ H+ [cytosol] + D-Lactate [cytosol]. transport of d-lactate [extraorganism-cytosol](secondary symport), encoded by NZ_CP035385_1_3010725_3012008 or NZ_CP035385_1_4661629_4663281.
- H+ [extracellular space] + Deoxyuridine [extracellular space] ⇌ H+ [cytosol] + Deoxyuridine [cytosol]. deoxyuridine transport in via proton symport (periplasm), encoded by NZ_CP035385_1_3631555_3633069.
- H+ [extracellular space] + Deoxyuridine [periplasm] ⇌ H+ [cytosol] + Deoxyuridine [cytosol]. transport of deoxyuridine [extraorganism-cytosol](secondary symport), encoded by NZ_CP035385_1_3631555_3633069.
- H+ [extracellular space] + Ferrichrome [periplasm] ⇌ H+ [cytosol] + Ferrichrome [extracellular space]. ferrichrome transport via ton system (extracellular), encoded by NZ_CP035385_1_1197601_1195364.
- H2O [cytosol] + ATP [cytosol] + Ferrichrome [extracellular space] → Phosphate [cytosol] + H+ [cytosol] + ADP [cytosol] + Ferrichrome [cytosol]. ferrichrome transport via ABC system, encoded by NZ_CP035385_1_1197601_1195364.
- Phosphoenolpyruvate [cytosol] + D-Fructose [extracellular space] → Pyruvate [cytosol] + D-fructose-6-phosphate [cytosol]. Fructose transport via PEP:Pyr PTS (f6p generating) (periplasm), encoded by NZ_CP035385_1_1330890_1332653 or NZ_CP035385_1_2403071_2401704 or NZ_CP035385_1_2796442_2797401 or NZ_CP035385_1_2798313_2799044 or NZ_CP035385_1_3196985_3195303 or NZ_CP035385_1_3372451_3374445 or NZ_CP035385_1_4651455_4653353.
- H+ [extracellular space] + D-Galactonate [extracellular space] ⇌ H+ [cytosol] + D-Galactonate [cytosol]. D-galactonate transport via proton symport (periplasm), encoded by NZ_CP035385_1_14109_15398.
- H2O2 [cytosol] ⇌ H2O2 [extracellular space]. hydrogen peroxide transport via diffusion (external), encoded by NZ_CP035385_1_2436395_2437399.
- H2 [cytosol] ⇌ H2 [extracellular space]. hydrogen transport via diffusion (extracellular to periplasm), encoded by NZ_CP035385_1_581101_578951.
- H2O [cytosol] + ATP [cytosol] + Hg2+ [cytosol] → Phosphate [cytosol] + H+ [cytosol] + ADP [cytosol] + Hg2+ [extracellular space]. Mercury (Hg+2) ABC transporter (periplasm), encoded by NZ_CP035385_1_1099935_1097443 or NZ_CP035385_1_4491478_4493646.
- Hg2+ [cytosol] + H+ [extracellular space] ⇌ H+ [cytosol] + Hg2+ [extracellular space]. mercury (Hg+2) transport out via proton antiport (periplasm), encoded by NZ_CP035385_1_4732877_4732002.
- H+ [extracellular space] + L-Idonate [extracellular space] ⇌ H+ [cytosol] + L-Idonate [cytosol]. L-idonate transport via proton symport, reversible (periplasm) (EC 3.6.3.-), encoded by NZ_CP035385_1_4438465_4439730.
- H2O [cytosol] + ATP [cytosol] + K+ [extracellular space] → Phosphate [cytosol] + H+ [cytosol] + ADP [cytosol] + K+ [cytosol]. K(+)-importing ATPase (EC 3.6.3.10, 3.6.3.12, 7.2.2.d), encoded by NZ_CP035385_1_1156760_1159468 or NZ_CP035385_1_1310042_1307997 or NZ_CP035385_1_3031302_3028654 or NZ_CP035385_1_3668791_3667085.
- H2O [cytosol] + ATP [cytosol] + Maltotetraose [extracellular space] → Phosphate [cytosol] + H+ [cytosol] + ADP [cytosol] + Maltotetraose [cytosol]. maltotetraose transport via ABC system (periplasm) (EC 3.6.3.18, 7.5.2.1), encoded by NZ_CP035385_1_2576049_2574970 or NZ_CP035385_1_4472952_4471828.
- H2O [cytosol] + ATP [cytosol] + Mg [extracellular space] → Phosphate [cytosol] + H+ [cytosol] + ADP [cytosol] + Mg [cytosol]. Mg2+-importing ATPase (EC 3.6.3.2, 7.2.2.m), encoded by NZ_CP035385_1_1156874_1159471 or NZ_CP035385_1_507639_510344.
- Phosphoenolpyruvate [cytosol] + Sorbitol [extracellular space] → Pyruvate [cytosol] + Sorbitol 6-phosphate [cytosol]. D-sorbitol transport via PEP:Pyr PTS (periplasm), encoded by NZ_CP035385_1_3648005_3648961.
- TRHL [extracellular space] + H+ [extracellular space] ⇌ H+ [cytosol] + TRHL [cytosol]. trehalose transport in via proton symporter, encoded by NZ_CP035385_1_3792646_3791234 or NZ_CP035385_1_3886049_3887443.
- H+ [extracellular space] + Sucrose [extracellular space] ⇌ H+ [cytosol] + Sucrose [cytosol]. sucrose transport in via proton symport, encoded by NZ_CP035385_1_4049075_4047870.
- Maltose [extracellular space] + H+ [extracellular space] ⇌ H+ [cytosol] + Maltose [cytosol]. maltose transport in via proton symport, encoded by NZ_CP035385_1_2576049_2574970 or NZ_CP035385_1_2584957_2583683 or NZ_CP035385_1_306594_305053 or NZ_CP035385_1_308278_309384 or NZ_CP035385_1_369460_367733 or NZ_CP035385_1_3886049_3887443 or NZ_CP035385_1_4049075_4047870 or NZ_CP035385_1_4472952_4471828 or NZ_CP035385_1_703015_704190.
- H+ [extracellular space] + D-Fructose [extracellular space] ⇌ H+ [cytosol] + D-Fructose [cytosol]. D-fructose transport in via proton symport, encoded by NZ_CP035385_1_1686974_1688521 or NZ_CP035385_1_3792646_3791234 or NZ_CP035385_1_3886049_3887443.
- H+ [extracellular space] + BIOT [extracellular space] ⇌ H+ [cytosol] + BIOT [cytosol]. Biotin uptake, encoded by NZ_CP035385_1_3730163_3728823.
- H+ [extracellular space] + S-Adenosyl-L-methionine [extracellular space] ⇌ H+ [cytosol] + S-Adenosyl-L-methionine [cytosol]. S-adenosylmethionine permease SAM3, encoded by NZ_CP035385_1_2329681_2330577 or NZ_CP035385_1_3192122_3190656.
- H2O [cytosol] + ATP [cytosol] + Pb [cytosol] → Phosphate [cytosol] + H+ [cytosol] + ADP [cytosol] + Pb [extracellular space]. Lead (Pb+2) ABC transporter, encoded by NZ_CP035385_1_1099935_1097443 or NZ_CP035385_1_4491478_4493646 or NZ_CP035385_1_4533887_4531533.
- H2O [cytosol] + ATP [cytosol] + K+ [extracellular space] → Phosphate [cytosol] + ADP [cytosol] + H+ [extracellular space] + K+ [cytosol]. H+/K+ gastric/non-gastric P-ATPase and ABC ATPase, encoded by NZ_CP035385_1_1156760_1159468 or NZ_CP035385_1_1310042_1307997 or NZ_CP035385_1_3031302_3028654 or NZ_CP035385_1_3668791_3667085.
- H+ [extracellular space] + 4-Hydroxyphenylacetate [extracellular space] ⇌ H+ [cytosol] + 4-Hydroxyphenylacetate [cytosol]. ydroxyphenylacetate transport in via proton symporter, encoded by NZ_CP035385_1_3216525_3215341 or NZ_CP035385_1_347148_345502.
- H2O [cytosol] + ATP [cytosol] + Na+ [cytosol] + K+ [extracellular space] → Phosphate [cytosol] + H+ [cytosol] + ADP [cytosol] + Na+ [extracellular space] + K+ [cytosol]. Na+/K+-exchanging ATPase, encoded by NZ_CP035385_1_1156760_1159468 or NZ_CP035385_1_1310042_1307997 or NZ_CP035385_1_3031302_3028654 or NZ_CP035385_1_3668791_3667085.
- Na+ [extracellular space] + K+ [cytosol] ⇌ Na+ [cytosol] + K+ [extracellular space]. potassium sodium antiporter, encoded by NZ_CP035385_1_1459233_1460453 or NZ_CP035385_1_2177667_2178956 or NZ_CP035385_1_2687730_2688827 or NZ_CP035385_1_2769271_2770980 or NZ_CP035385_1_2776372_2777916 or NZ_CP035385_1_341223_342848 or NZ_CP035385_1_4162627_4163946 or NZ_CP035385_1_4350091_4351464 or NZ_CP035385_1_4379033_4377306 or NZ_CP035385_1_4815537_4813672 or NZ_CP035385_1_655815_656795 or NZ_CP035385_1_674489_676351 or NZ_CP035385_1_968427_969581 or NZ_CP035386_1_11117_13075.
- H2O [cytosol] + ATP [cytosol] + D-Arabinose [extracellular space] → Phosphate [cytosol] + H+ [cytosol] + ADP [cytosol] + D-Arabinose [cytosol]. L-arabinose transport via ABC system, encoded by NZ_CP035385_1_2576049_2574970 or NZ_CP035385_1_2893371_2891860 or NZ_CP035385_1_306594_305053 or NZ_CP035385_1_3181739_3180222 or NZ_CP035385_1_4622256_4623794 or NZ_CP035385_1_480700_482172 or NZ_CP035385_1_4813044_4811542.
- H+ [extracellular space] + D-Arabinose [extracellular space] ⇌ H+ [cytosol] + D-Arabinose [cytosol]. D-Arabinose transport via proton symport, encoded by NZ_CP035385_1_1206012_1207232 or NZ_CP035385_1_1459233_1460453 or NZ_CP035385_1_2016059_2014863 or NZ_CP035385_1_2154246_2152996 or NZ_CP035385_1_2329427_2328324 or NZ_CP035385_1_2334888_2333701 or NZ_CP035385_1_2428973_2427813 or NZ_CP035385_1_3128369_3129778 or NZ_CP035385_1_3199429_3200604 or NZ_CP035385_1_3326874_3325702 or NZ_CP035385_1_3531597_3530293 or NZ_CP035385_1_3631555_3633069 or NZ_CP035385_1_3792646_3791234 or NZ_CP035385_1_3886049_3887443 or NZ_CP035385_1_968427_969581.
- CoA [extracellular space] ⇌ CoA [cytosol]. CoA transporter, encoded by NZ_CP035385_1_2785004_2783322.
- H2O [cytosol] + ATP [cytosol] + Glycine [extracellular space] → Phosphate [cytosol] + H+ [cytosol] + ADP [cytosol] + Glycine [cytosol]. ATP phosphohydrolase (polar-amino-acid-importing) (EC 3.6.3.21), encoded by NZ_CP035385_1_2159940_2158795 or NZ_CP035385_1_3164802_3163888 or NZ_CP035385_1_3624734_3625933.
- H2O [cytosol] + ATP [cytosol] + L-Serine [extracellular space] → Phosphate [cytosol] + H+ [cytosol] + ADP [cytosol] + L-Serine [cytosol]. ATP phosphohydrolase (polar-amino-acid-importing) (EC 3.6.3.21), encoded by NZ_CP035385_1_1271637_1270885 or NZ_CP035385_1_1412681_1411941 or NZ_CP035385_1_4477080_4476379 or NZ_CP035385_1_4481211_4480105 or NZ_CP035385_1_4483278_4482223.
- H2O [cytosol] + ATP [cytosol] + Maltodextrin [extracellular space] → Phosphate [cytosol] + H+ [cytosol] + ADP [cytosol] + Maltodextrin [cytosol]. rxn11140, encoded by NZ_CP035385_1_2576049_2574973 or NZ_CP035385_1_2584957_2583683.
- H+ [extracellular space] + NH3 [extracellular space] → H+ [cytosol] + NH3 [cytosol]. ammonia transporter, encoded by NZ_CP035385_1_1054048_1055331.
- H+ [extracellular space] + Nicotinamide [extracellular space] ⇌ H+ [cytosol] + Nicotinamide [cytosol]. rxn11334, encoded by NZ_CP035385_1_627656_628882.
- H+ [extracellular space] + L-Lactate [periplasm] ⇌ H+ [cytosol] + L-Lactate [cytosol]. transport of lactate [extraorganism-cytosol](secondary symport), encoded by NZ_CP035385_1_3010725_3012008 or NZ_CP035385_1_4661629_4663281.
- H+ [extracellular space] + L-Lactate [extracellular space] ⇌ H+ [cytosol] + L-Lactate [cytosol]. L-lactate reversible transport via proton symport, encoded by NZ_CP035385_1_3010725_3012008 or NZ_CP035385_1_4661629_4663281.
- L-Lactate [cytosol] + H+ [extracellular space] → H+ [cytosol] + L-Lactate [extracellular space]. L-lactate transport out via proton antiport, encoded by NZ_CP035385_1_3010725_3012008 or NZ_CP035385_1_4661629_4663281.
- H+ [extracellular space] + Fumarate [periplasm] ⇌ H+ [cytosol] + Fumarate [cytosol]. transport of fumarate [extraorganism-cytosol](secondary symport), encoded by NZ_CP035385_1_2154246_2152996 or NZ_CP035385_1_2697117_2698793 or NZ_CP035385_1_2896888_2898228 or NZ_CP035385_1_349975_351285 or NZ_CP035385_1_395987_394809 or NZ_CP035385_1_4495025_4493745 or NZ_CP035385_1_4581512_4580253 or NZ_CP035385_1_601887_601117.
- 2 H+ [extracellular space] + Fumarate [extracellular space] ⇌ 2 H+ [cytosol] + Fumarate [cytosol]. Transport of dicarboxylates, extracellular (EC 2.A.56.-.-), encoded by NZ_CP035385_1_2154246_2152996 or NZ_CP035385_1_2697117_2698793 or NZ_CP035385_1_2896888_2898228 or NZ_CP035385_1_349975_351285 or NZ_CP035385_1_395987_394809 or NZ_CP035385_1_4495025_4493745 or NZ_CP035385_1_4581512_4580253 or NZ_CP035385_1_601887_601117.
- Fumarate [cytosol] + H+ [extracellular space] → H+ [cytosol] + Fumarate [extracellular space]. FUMt3, encoded by NZ_CP035385_1_2154246_2152996 or NZ_CP035385_1_2697117_2698793 or NZ_CP035385_1_2896888_2898228 or NZ_CP035385_1_349975_351285 or NZ_CP035385_1_395987_394809 or NZ_CP035385_1_4495025_4493745 or NZ_CP035385_1_4581512_4580253 or NZ_CP035385_1_601887_601117.
- H+ [extracellular space] + Nitrate [periplasm] ⇌ H+ [cytosol] + Nitrate [cytosol]. transport of no3- [extraorganism-cytosol](secondary symport), encoded by NZ_CP035385_1_2439840_2441222 or NZ_CP035385_1_2668430_2667048 or NZ_CP035385_1_802337_803731.
- Nitrate [extracellular space] + H+ [extracellular space] ⇌ H+ [cytosol] + Nitrate [cytosol]. nitrate transport in via proton symport, encoded by NZ_CP035385_1_2439840_2441222 or NZ_CP035385_1_2668430_2667048 or NZ_CP035385_1_802337_803731.
- Nitrate [cytosol] + H+ [extracellular space] → H+ [cytosol] + Nitrate [extracellular space]. NO3t3, encoded by NZ_CP035385_1_2439840_2441222 or NZ_CP035385_1_2668430_2667048 or NZ_CP035385_1_802337_803731.
- H2O [cytosol] + ATP [cytosol] + Nitrate [extracellular space] → Phosphate [cytosol] + H+ [cytosol] + ADP [cytosol] + Nitrate [cytosol]. nitrate-transporting ATPase (EC 3.6.3.26, 7.3.2.e), encoded by NZ_CP035385_1_2680026_2679265 or NZ_CP035385_1_2682068_2680938.
- H+ [extracellular space] + 4-Hydroxybenzoate [periplasm] ⇌ H+ [cytosol] + 4-Hydroxybenzoate [cytosol]. transport of p-hydroxybenzoate [extraorganism-cytosol](secondary symport), encoded by NZ_CP035385_1_4303186_4301222 or NZ_CP035385_1_4665385_4666653.
- H+ [extracellular space] + 4-Hydroxybenzoate [extracellular space] ⇌ H+ [cytosol] + 4-Hydroxybenzoate [cytosol]. 4-Hydroxybenzoate transport via proton symport, encoded by NZ_CP035385_1_4303186_4301222 or NZ_CP035385_1_4665385_4666653.
- H+ [extracellular space] + Benzoate [extracellular space] ⇌ H+ [cytosol] + Benzoate [cytosol]. transport of benzoate [periplasm-cytosol](secondary symport) irreversible, encoded by NZ_CP035385_1_349975_351285 or NZ_CP035385_1_4581512_4580253 or NZ_CP035385_1_4665385_4666653.
- H+ [extracellular space] + L-Tyrosine [periplasm] ⇌ H+ [cytosol] + L-Tyrosine [cytosol]. transport of l-tyrosine [extraorganism-cytosol](secondary symport), encoded by NZ_CP035385_1_2434826_2435698 or NZ_CP035385_1_2902816_2904024 or NZ_CP035385_1_3192122_3190656 or NZ_CP035385_1_4214232_4213000 or NZ_CP035385_1_948456_949853.
- H+ [extracellular space] + L-Tyrosine [extracellular space] ⇌ H+ [cytosol] + L-Tyrosine [cytosol]. TYRt6 (EC 2.A.3.1.-), encoded by NZ_CP035385_1_2434826_2435698 or NZ_CP035385_1_2902816_2904024 or NZ_CP035385_1_3192122_3190656 or NZ_CP035385_1_4214232_4213000 or NZ_CP035385_1_948456_949853.
- L-Tyrosine [cytosol] + H+ [extracellular space] → H+ [cytosol] + L-Tyrosine [extracellular space]. L-tyrosine transport in via proton antiport (vacuolar), encoded by NZ_CP035385_1_2434826_2435698 or NZ_CP035385_1_2902816_2904024 or NZ_CP035385_1_3192122_3190656 or NZ_CP035385_1_4214232_4213000 or NZ_CP035385_1_948456_949853.
- H+ [extracellular space] + Fe2+ [periplasm] → H+ [cytosol] + Fe2+ [cytosol]. transport of fe+2 [extraorganism-cytosol](secondary symport), encoded by NZ_CP035385_1_1651140_1652414 or NZ_CP035385_1_3356959_3355724 or NZ_CP035385_1_4068807_4069577 or NZ_CP035385_1_4732877_4732002.
- H+ [extracellular space] + Fe2+ [extracellular space] ⇌ H+ [cytosol] + Fe2+ [cytosol]. Transport of Fe2+, encoded by NZ_CP035385_1_1651140_1652414 or NZ_CP035385_1_3356959_3355724 or NZ_CP035385_1_4068807_4069577 or NZ_CP035385_1_4732877_4732002.
- Fe2+ [cytosol] + H+ [extracellular space] → H+ [cytosol] + Fe2+ [extracellular space]. iron (Fe+2) transport out via proton antiport (periplasm), encoded by NZ_CP035385_1_1651140_1652414 or NZ_CP035385_1_3356959_3355724 or NZ_CP035385_1_4068807_4069577 or NZ_CP035385_1_4732877_4732002.
- H2O [cytosol] + ATP [cytosol] + Fe2+ [extracellular space] → Phosphate [cytosol] + H+ [cytosol] + Fe2+ [cytosol] + ADP [cytosol]. iron (II) transport via ABC system, encoded by NZ_CP035385_1_1103630_1104403 or NZ_CP035385_1_1203895_1203137 or NZ_CP035385_1_1320998_1322761 or NZ_CP035385_1_1562824_1564554 or NZ_CP035385_1_1745052_1743922 or NZ_CP035385_1_1956839_1955943 or NZ_CP035385_1_2047259_2045946 or NZ_CP035385_1_2846300_2845437 or NZ_CP035385_1_3284942_3283608 or NZ_CP035385_1_3668791_3667085 or NZ_CP035385_1_3674486_3675481 or NZ_CP035385_1_374976_373963 or NZ_CP035385_1_413145_411496 or NZ_CP035385_1_4533887_4531533 or NZ_CP035385_1_798444_800345.
- Fe2+ + Protoporphyrin ⇌ 2 H+ + Heme in the cytosol. protoheme ferro-lyase (protoporphyrin-forming) (EC 4.99.1.1), no gene assigned.
- H2O [cytosol] + ATP [cytosol] + Heme [cytosol] → Phosphate [cytosol] + H+ [cytosol] + ADP [cytosol] + Heme [extracellular space]. heme-transporting ATPase (EC 3.6.3.41), encoded by NZ_CP035385_1_237221_238774.
- H2O [cytosol] + ATP [cytosol] + Heme [extracellular space] → Phosphate [cytosol] + H+ [cytosol] + ADP [cytosol] + Heme [cytosol]. Heme transport via ABC system, encoded by NZ_CP035385_1_237221_238774.
- GLUM [cytosol] + H+ [extracellular space] → H+ [cytosol] + GLUM [extracellular space]. D-Glucosamine transport via proton antiport, encoded by NZ_CP035385_1_3792646_3791234.
- Phosphoenolpyruvate [cytosol] + GLUM [extracellular space] → Pyruvate [cytosol] + D-Glucosamine phosphate [cytosol]. D-glucosamine transport via PEP:Pyr PTS, encoded by NZ_CP035385_1_1288681_1290621 or NZ_CP035385_1_1925775_1927130 or NZ_CP035385_1_21072_22691 or NZ_CP035385_1_2403071_2401704 or NZ_CP035385_1_2796442_2797401 or NZ_CP035385_1_2798313_2799044 or NZ_CP035385_1_3999079_4000392 or NZ_CP035385_1_55195_53891.
- H+ [extracellular space] + Xylitol [extracellular space] ⇌ H+ [cytosol] + Xylitol [cytosol]. Xylitol transport via proton symport, encoded by NZ_CP035385_1_3792646_3791234.
- 2 H+ [extracellular space] + Itaconate [extracellular space] ⇌ 2 H+ [cytosol] + Itaconate [cytosol]. Itaconate transport via proton symport, encoded by NZ_CP035385_1_4495025_4493745 or NZ_CP035385_1_4581524_4580247.
- H+ [extracellular space] + D-Mannitol [extracellular space] ⇌ H+ [cytosol] + D-Mannitol [cytosol]. Mannitol transport via proton symport, encoded by NZ_CP035385_1_3792646_3791234.
- Agmatine [cytosol] + 2 H+ [extracellular space] → 2 H+ [cytosol] + Agmatine [extracellular space]. Agmatine transport via proton antiport, encoded by NZ_CP035385_1_1301207_1299903.
- H+ [extracellular space] + CELB [extracellular space] ⇌ H+ [cytosol] + CELB [cytosol]. Cellobiose transport via proton symport, encoded by NZ_CP035385_1_3886049_3887443 or NZ_CP035385_1_703015_704190 or NZ_CP035385_1_748149_746818.
- Pyridoxal [extracellular space] ⇌ Pyridoxal [cytosol]. Pyridoxal transport, encoded by NZ_CP035385_1_1459233_1460453.
- NADP [cytosol] ⇌ NADP [extracellular space]. NADP transporter, encoded by NZ_CP035385_1_2120184_2121569.
- H+ [cytosol] + NADH [cytosol] + 2 Na+ [cytosol] + Ubiquinone-8 [cytosol] → NAD [cytosol] + 2 Na+ [extracellular space] + Ubiquinol-8 [cytosol]. NADH-Ubiquinone Oxidoreductase (Na+ translocating), encoded by NZ_CP035385_1_1074964_1071788 or NZ_CP035385_1_115638_116777 or NZ_CP035385_1_1187758_1189785 or NZ_CP035385_1_1459233_1460453 or NZ_CP035385_1_1645630_1647129 or NZ_CP035385_1_1654260_1655573 or NZ_CP035385_1_2012515_2011145 or NZ_CP035385_1_2231949_2233346 or NZ_CP035385_1_2439840_2441222 or NZ_CP035385_1_2687730_2688827 or NZ_CP035385_1_2769271_2770980 or NZ_CP035385_1_2776366_2777895 or NZ_CP035385_1_28382_27201 or NZ_CP035385_1_3044595_3043213 or NZ_CP035385_1_3122168_3125287 or NZ_CP035385_1_3125312_3128344 or NZ_CP035385_1_3396809_3399919 or NZ_CP035385_1_341223_342848 or NZ_CP035385_1_349975_351285 or NZ_CP035385_1_3631555_3633069 or NZ_CP035385_1_382303_383802 or NZ_CP035385_1_3909884_3908529 or NZ_CP035385_1_4162627_4163946 or NZ_CP035385_1_4333176_4336229 or NZ_CP035385_1_4495025_4493745 or NZ_CP035385_1_4607564_4606116 or NZ_CP035385_1_655632_656783 or NZ_CP035385_1_984501_985817 or NZ_CP035386_1_11099_13066.
- H+ [extracellular space] + Arsenate [extracellular space] ⇌ H+ [cytosol] + Arsenate [cytosol]. Arsenite transporter, encoded by NZ_CP035385_1_1465389_1464124.
- H2O [cytosol] + ATP [cytosol] + GABA [extracellular space] → Phosphate [cytosol] + H+ [cytosol] + ADP [cytosol] + GABA [cytosol]. 4-Aminobutyrate transport via ABC system, encoded by NZ_CP035385_1_1745052_1743922 or NZ_CP035385_1_2905166_2906224.
- H2O [cytosol] + ATP [cytosol] + D-Mannose [extracellular space] → Phosphate [cytosol] + H+ [cytosol] + ADP [cytosol] + D-Mannose [cytosol]. D-mannose transport via ABC system, encoded by NZ_CP035385_1_2576049_2574970 or NZ_CP035385_1_2643769_2642858 or NZ_CP035385_1_306594_305053.
- H2O [cytosol] + ATP [cytosol] + D-Mannitol [extracellular space] → Phosphate [cytosol] + H+ [cytosol] + ADP [cytosol] + D-Mannitol [cytosol]. D-mannitol transport via ABC system, encoded by NZ_CP035385_1_2584957_2583683 or NZ_CP035385_1_308278_309384.
- GTP [cytosol] + H+ [extracellular space] → H+ [cytosol] + GTP [extracellular space]. TRANS-RXNAVI-26716.ce, encoded by NZ_CP035385_1_4162627_4163946.
- H+ [cytosol] + Deoxycholate [cytosol] ⇌ H+ [extracellular space] + Deoxycholate [extracellular space]. Deoxycholate transporter, encoded by NZ_CP035385_1_2012515_2011145 or NZ_CP035385_1_3122168_3125287 or NZ_CP035385_1_3125300_3128347 or NZ_CP035385_1_3128369_3129778 or NZ_CP035385_1_3396809_3399919 or NZ_CP035385_1_3631555_3633069 or NZ_CP035385_1_4333176_4336229.
- H+ [cytosol] + Phosphoenolpyruvate [cytosol] + N-Acetyl-D-chondrosamine [extracellular space] → Pyruvate [cytosol] + N-Acetyl-D-galactosamine 6-phosphate [cytosol]. N acetylgalactosamine via PTS, encoded by NZ_CP035385_1_2796442_2797401 or NZ_CP035385_1_4191342_4192217.
- H+ [extracellular space] + 6-deoxy-6-sulfo-D-glucopyranose [extracellular space] ⇌ H+ [cytosol] + 6-deoxy-6-sulfo-D-glucopyranose [cytosol]. putative sulfoquinovose transporter, encoded by NZ_CP035385_1_4778930_4780285.
- H+ [extracellular space] + (S)-2,3-Dihydroxypropane-1-sulfonate-e0 [extracellular space] ⇌ H+ [cytosol] + 2,3-Dihydroxypropane-1-sulfonate [cytosol]. DHPS transporter, encoded by NZ_CP035385_1_4777498_4778874.
- H2O [extracellular space] ⇌ H2O [cytosol]. H2Ot5, no gene assigned.
- CO2 [extracellular space] ⇌ CO2 [cytosol]. CO2 transporter via diffusion, no gene assigned.
- O2 [extracellular space] ⇌ O2 [cytosol]. O2 transport via diffusion, no gene assigned.
- H+ [extracellular space] + 5-Methylthio-D-ribose [extracellular space] ⇌ H+ [cytosol] + 5-Methylthio-D-ribose [cytosol]. 5-Methylthio-D-ribose transport in/out via proton symport, no gene assigned.
- (R)-1,2-Propanediol [cytosol] ⇌ (R)-1,2-Propanediol [extracellular space]. (R)-Propane-1,2-diol transport via diffusion (extracellular to periplasm), no gene assigned.
- 1,2-Propanediol [cytosol] ⇌ 1,2-Propanediol [extracellular space]. (S)-Propane-1,2-diol transport via diffusion (extracellular to periplasm), no gene assigned.
- Acetaldehyde [cytosol] ⇌ Acetaldehyde [extracellular space]. acetaldehyde transport via diffusion (extracellular to periplasm), no gene assigned.
- HCN [cytosol] ⇌ HCN [extracellular space]. Cyanide transport via diffusion (extracellular to periplasm), no gene assigned.
- DMSO [cytosol] ⇌ DMSO [extracellular space]. Dimethyl sulfoxide transport via diffusion (extracellular to periplasm), no gene assigned.
- Methyl sulfide [cytosol] ⇌ Methyl sulfide [extracellular space]. Dimethyl sulfide transport via diffusion (extracellular to periplasm), no gene assigned.
- Ethanol [cytosol] ⇌ Ethanol [extracellular space]. ethanol transport via diffusion (extracellular to periplasm), no gene assigned.
- Formaldehyde [cytosol] ⇌ Formaldehyde [extracellular space]. formaldehyde transport via diffusion (extracellular to periplasm), no gene assigned.
- D-Glyceraldehyde [cytosol] ⇌ D-Glyceraldehyde [extracellular space]. Glyceraldehyde transport via diffusion (extracellular to periplasm), no gene assigned.
- H+ [cytosol] + H2S [cytosol] ⇌ H+ [extracellular space] + H2S [extracellular space]. h2s transport (periplasm), no gene assigned.
- indol [cytosol] ⇌ indol [extracellular space]. Indole transport via diffusion (extracellular to periplasm), no gene assigned.
- Molybdate [cytosol] ⇌ Molybdate [extracellular space]. molybdate transport via diffusion (extracellular to periplasm), no gene assigned.
- Nitrous oxide [cytosol] ⇌ Nitrous oxide [extracellular space]. nitrious oxide transport via diffusion (extracellular to periplasm), no gene assigned.
- NO [cytosol] ⇌ NO [extracellular space]. nitric oxide transport via diffusion (extracellular to periplasm), no gene assigned.
- Propanal [cytosol] ⇌ Propanal [extracellular space]. propanal transport via diffusion (extracellular to periplasm), no gene assigned.
- (CH3)3NO [cytosol] ⇌ (CH3)3NO [extracellular space]. Trimethylamine N-oxide transport via diffusion (extracellular to periplasm), no gene assigned.
- MTTL [extracellular space] ⇌ MTTL [cytosol]. Methanethiol Transport, no gene assigned.
- Methane [extracellular space] ⇌ Methane [cytosol]. Methane Transport, no gene assigned.
- CO [cytosol] + H+ [extracellular space] ⇌ H+ [cytosol] + CO [extracellular space]. CO transporter via diffusion, no gene assigned.
- Methanol [extracellular space] ⇌ Methanol [cytosol]. Methanol diffusion, no gene assigned.
- N2 [extracellular space] ⇌ N2 [cytosol]. Nitrogen exchange, diffusion, no gene assigned.
- hn [extracellular space] ⇌ hn [cytosol]. Ex16, no gene assigned.
- n-Butanol [cytosol] ⇌ n-Butanol [extracellular space]. TrnRxn_cpd03662, no gene assigned.
- Acetone [cytosol] ⇌ Acetone [extracellular space]. Acetone diffusion, no gene assigned.
- 1,3-Propanediol [cytosol] ⇌ 1,3-Propanediol [extracellular space]. rxn90023_c0, no gene assigned.
- NAD + Homoisocitrate → CO2 + NADH + 2-Oxoadipate in the cytosol. (1R,2S)-1-hydroxybutane-1,2,4-tricarboxylate:NAD+ oxidoreductase (decarboxylating) (EC 1.1.1.87, 1.1.1.286), no gene assigned.
- Homocitrate ⇌ H2O + cis-Homoaconitate in the cytosol. 2-Hydroxybutane-1,2,4-tricarboxylate hydro-lyase (EC 4.2.1.114), no gene assigned.
- Homoisocitrate ⇌ H2O + cis-Homoaconitate in the cytosol. Homoisocitrate hydro-lyase (EC 4.2.1.114), no gene assigned.
- ATP + Adenosyl cobinamide → H+ + ADP + Adenosyl cobinamide phosphate in the cytosol. Adenosyl cobinamide kinase (EC 2.7.1.156), no gene assigned.
- GTP + Adenosyl cobinamide phosphate ⇌ PPi + Adenosylcobinamide-GDP in the cytosol. Adenosyl cobinamide phosphate guanyltransferase (EC 2.7.7.62), no gene assigned.